Vitamin B2 metabolism in Yersinia kristensenii ATCC 33638
Subsystem of AGORA2 Yersinia kristensenii ATCC 33638, a genome-scale metabolic model of Yersinia kristensenii ATCC 33638, version 2.01. It holds 14 reactions and 15 genes.

1. 3,4-Dihydroxy-2-butanone-4-phosphate synthase, EC 4.1.99.12
   D-ribulose 5-phosphate(2-) => 3,4-dihydroxy-2-butanone 4-phosphate + Formate + proton  (cytosol)
   Genes: 527012.3.1490_6.peg

2. riboflavin synthase, EC 2.5.1.9
   4-(1-D-Ribitylamino)-5-aminouracil + 3,4-dihydroxy-2-butanone 4-phosphate => 6,7-Dimethyl-8-(1-D-ribityl)lumazine + 2 Water + hydrogenphosphate  (cytosol)
   Genes: 527012.3.4300_8.peg

3. riboflavin synthase, EC 2.5.1.9
   2 6,7-Dimethyl-8-(1-D-ribityl)lumazine => 4-(1-D-Ribitylamino)-5-aminouracil + Riboflavin  (cytosol)
   Genes: 527012.3.1524_10.peg

4. Riboflavin Kinase, EC 2.7.1.26
   ATP + Riboflavin => ADP + FMN + proton  (cytosol)
   Genes: 527012.3.3735_17_19.peg

5. FMN Adenylyltransferase, EC 2.7.7.2
   ATP + FMN + proton => Flavin adenine dinucleotide oxidized + Diphosphate  (cytosol)
   Genes: 527012.3.3735_17_19.peg

6. Ferroxidase, EC 1.16.3.1
   4 Fe2+ + 4 proton + O2 => 4 Fe3+ + 2 Water  (cytosol)
   Genes: g.2094.peg.1168 or g.2094.peg.4500

7. GTP cyclohydrolase II, EC 3.5.4.25
   GTP + 3 Water => 2,5-Diamino-6-hydroxy-4-(5-phosphoribosylamino)-pyrimidine + Formate + 2 proton + Diphosphate  (cytosol)
   Genes: 527012.3.2162.peg

8. diaminohydroxyphosphoribosylaminopyrimidine deaminase, EC 3.5.4.26
   2,5-Diamino-6-hydroxy-4-(5-phosphoribosylamino)-pyrimidine + Water + proton => 5-Amino-6-(5-phosphoribosylamino)uracil + Ammonium  (cytosol)
   Genes: (g.2094.peg.3976) and (g.2094.peg.3976)

9. 5-amino-6-(5-phosphoribosylamino)uracil reductase, EC 1.1.1.193
   5-Amino-6-(5-phosphoribosylamino)uracil + proton + Nicotinamide adenine dinucleotide phosphate - reduced => 5-Amino-6-(5-phosphoribitylamino)uracil + Nicotinamide adenine dinucleotide phosphate  (cytosol)
   Genes: 527012.3.4299_2_5.peg

10. pyrimidine phosphatase, EC 3.1.3.-
   5-Amino-6-(5-phosphoribitylamino)uracil + Water => 4-(1-D-Ribitylamino)-5-aminouracil + hydrogenphosphate  (cytosol)

11. GTP cyclohydrolase II (25drapp), EC 3.5.4.25
   GTP + 3 Water => 2,5-Diamino-6-(ribosylamino)-4-(3H)-pyrimidinone 5-phosphate + Formate + 2 proton + Diphosphate  (cytosol)
   Genes: 527012.3.peg.2162

12. diaminohydroxyphosphoribosylaminopryrimidine deaminase (25drapp), EC 3.5.4.26
   2,5-Diamino-6-(ribosylamino)-4-(3H)-pyrimidinone 5-phosphate + Water + proton => 5-Amino-6-(5-phosphoribosylamino)uracil + Ammonium  (cytosol)
   Genes: 527012.3.4299_2_5.peg

13. GTP diphosphokinase, EC 2.7.6.5
   ATP + GTP => AMP + Guanosine 3-diphosphate 5-triphosphate + proton  (cytosol)
   Genes: ((g.2094.peg.4392)) or ((g.2094.peg.2454))

14. 5-Nucleotidase (dTMP), EC 3.1.3.35, 3.1.3.5, 3.1.3.89
   Water + NMN => hydrogenphosphate + N-Ribosylnicotinamide  (cytosol)
   Genes: g.2094.peg.1795 or g.2094.peg.3893 or g.2094.peg.1326